Model Exported from COBRA Toolbox (emilpaulitz/PCM): MetaCyc:allantoin degradation to ureidoglycolate II (ammonia producing)
Organism: an organism or community that the file does not name
3 reactions and 5 genes.

1. (S)-allantoin amidohydrolase (R02425), EC 3.5.2.5
   H2O, water + (S)-Allantoin → Allantoate  (chloroplast)
   Genes: Potri.004G041800 or Potri.011G051100
   Note: Evidence and GPR from Uniprot or BRENDA

2. allantoate amidinohydrolase (decarboxylating) (R02423), EC 3.5.3.9
   H2O, water + H+, proton + Allantoate → CO2, carbon dioxide + Ammonia + (S)-Ureidoglycine  (chloroplast)
   Genes: Potri.001G160100
   Note: Evidence and GPR from Uniprot or BRENDA

3. ureidoglycine aminohydrolase; (R05554), EC 3.5.3.26
   H2O, water + H+, proton + (S)-Ureidoglycine → Ammonia + (S)-Ureidoglycolate  (chloroplast)
   Genes: Potri.001G150800 or Potri.003G083600
   Note: Evidence and GPR from Uniprot or BRENDA

Genes: Potri.004G041800, Potri.011G051100, Potri.001G160100, Potri.001G150800, Potri.003G083600